One subsystem of SRR9219875.asm1 (Gibbons-Lab/2021_microbiome_course_data), a genome-scale metabolic model of an organism or community that the file does not name: 9 reactions and 3 genes.
The model file names no subsystems; reactions are grouped by the subsystem or pathway that their identifiers have in BiGG, VMH, KEGG or MetaCyc, so a group may be only a fragment of its pathway.

- Choline sulfate + H2O → Choline + H+ + Sulfate in the cytosol. CHOLINE-SULFATASE-RXN (EC 3.1.6.6), no gene assigned.
- Creatine cytosol + H2O → Sarcosine + Urea in the cytosol. Creatinase, encoded by k141_57_16.
- N,N-Dimethylglycine + H2O + Nicotinamide adenine dinucleotide ⇌ Formaldehyde + H+ + Nicotinamide adenine dinucleotide - reduced + Sarcosine in the cytosol. Dimethylglycine dehydrogenase, no gene assigned.
- O2 + Sarcosine + 5,6,7,8-Tetrahydrofolate → Glycine + Hydrogen peroxide + 5,10-Methylenetetrahydrofolate in the cytosol. Sarcosine oxidase  tetrahydrofolate dependent, encoded by k141_14_70.
- L-Carnitine + Nicotinamide adenine dinucleotide → 3 dehydrocarnitine + H+ + Nicotinamide adenine dinucleotide - reduced in the cytosol. Carnitine 3 dehydrogenase, no gene assigned.
- 3 dehydrocarnitine + Succinyl-CoA → 3 dehydrocarnitine coenzyme A + Succinate in the cytosol. 3 oxoacid CoA transferase  Succinyl CoA dehydrocarnitine, no gene assigned.
- Coenzyme A + 3 dehydrocarnitine coenzyme A ⇌ Acetyl-CoA + Glycine betaine coenzyme A in the cytosol. Glycine betaine CoA C acetyltransferase, no gene assigned.
- Glycine betaine coenzyme A + H2O → Coenzyme A + Glycine betaine + H+ in the cytosol. Glycine betaine CoA thioesterase, no gene assigned.
- Glycine betaine + H2O + O2 → N,N-Dimethylglycine + Formaldehyde + Hydrogen peroxide in the cytosol. Glycine betaine demethylase, encoded by k141_21_37.

Subsystem: Alternate Carbon and Nitrogen source, Amines and Polyamines Metabolism